Vitamin B6 metabolism in Clostridium botulinum A str Hall
Subsystem of AGORA2 Clostridium botulinum A str Hall, a genome-scale metabolic model of Clostridium botulinum A str Hall, version 2.01. It holds 6 reactions and 7 genes.

1. 4-Hydroxy-L-threonine synthase, EC 4.2.3.1
   Water + O-Phospho-4-hydroxy-L-threonine => 4-Hydroxy-L-threonine + hydrogenphosphate  (cytosol)
   Genes: g.1489.peg.849
   MetaNetX MNXR239

2. Erythronate 4-phosphate (4per) dehydrogenase, EC 1.1.1.290
   4-Phospho-D-erythronate + Nicotinamide adenine dinucleotide <=> proton + Nicotinamide adenine dinucleotide - reduced + 2-Oxo-3-hydroxy-4-phosphobutanoate  (cytosol)
   Genes: 441771.6.1104_4.peg
   MetaNetX MNXR4160

3. Pyridoxine biosynthesis glutamine amidotransferase, EC 2.4.2.-
   Glyceraldehyde 3-phosphate + L-glutamine + D-ribulose 5-phosphate(2-) => L-glutamate + 3 Water + proton + hydrogenphosphate + Pyridoxal 5-phosphate  (cytosol)
   Genes: g.1489.peg.1241
   MetaNetX MNXR79873

4. Pyridoxamine Kinase, EC 2.7.1.35
   ATP + Pyridoxamine => ADP + proton + Pyridoxamine 5-phosphate  (cytosol)
   Genes: ((g.1489.peg.183)) or ((g.1489.peg.21))
   Rhea 25107; KEGG R02493; MetaNetX MNXR103357

5. Pyridoxal Kinase, EC 2.7.1.35
   ATP + Pyridoxal => ADP + proton + Pyridoxal 5-phosphate  (cytosol)
   Genes: 441771.6.1351_11.peg or 441771.6.753_12.peg
   Rhea 10227; KEGG R00174; MetaNetX MNXR103361

6. Pyridoxine Kinase, EC 2.7.1.35
   ATP + Pyridoxine => ADP + proton + Pyridoxine 5-phosphate  (cytosol)
   Genes: ((g.1489.peg.183)) or ((g.1489.peg.21))
   Rhea 25111; KEGG R01909; MetaNetX MNXR103362

Genes: g.1489.peg.849, 441771.6.1104_4.peg, g.1489.peg.1241, g.1489.peg.183, g.1489.peg.21, 441771.6.1351_11.peg, 441771.6.753_12.peg